Pathway: Vancomycin resistance - Pseudomonas sp. MT-1
KEGG pathway psmt01502
Organism: Pseudomonas sp. MT-1 (Prokaryotes > Bacteria > other Gammaproteobacteria > Pseudomonas)
Projected from a reference pathway through KEGG orthologs, so not all of it need apply to this organism.
Class: Human Diseases > Drug resistance: antimicrobial

Vancomycin (VCM) is a glycopeptide antibiotic agent that inhibits the synthesis of peptidolgycan in the production of bacterial cell walls. It is active in most Gram-positive bacteria and acts by binding to the D-Ala-D-Ala C-terminus of pentapeptide, thus blocking the addition of subunits to the peptidoglycan backbone. The resistance to VCM was first described among enterococci in the late 1980s in Europe. Subsequently, vancomycin-resistant enteococci (VRE) have been observed in many countries. The genes encoding resistance are carried on plasmids that can tranfer themselves from cell to cell and on tranponsons that can jump from plamids to the chromosome. Up to now, at least six resistance operon types are characterized, namely VanA, VanB, VanC, VanD, VanE and VanG. The VanA and VanB operons are detected on plasmids or in the chromosome, whereas the rest are found in the chromosome. In addition, Streptomyces, which is non-pathogenic, non-glycopeptide-producing actinomycete, also shows high-level resistance to VCM. In Streptomyces, novel genes (vanK and vanJ) are characterized with no counterparts found in the resistance clusters of pathogenic bacteria. The expression of vancomycin resistance pathway is induced by the VanS-VanR two component system, and D-Ala-D-Lac or D-Ala-D-Ser dipsipeptides are formed in place of D-Ala-D-Ala dipeptide. Thus, VCM cannot bind to pentadepsipeptide[D-Lac] or pentadepsipeptide[D-Ser]. The D-Ala-D-Lac variation shows high levels of resistance to VCM, especially in VanA type, wheras the D-Ala-D-Ser variation shows low levels of resistance. The modified pepidoglycan can interact with cross-linking enzymes (PBPs), thus cell wall is successfully formed.

Genes:
- MT1_1307: D-alanine--D-alanine ligase [K01921; EC 6.3.2.4]
- MT1_1121: alanine racemase catabolic [K01775; EC 5.1.1.1]
- MT1_1301: UDP-N-acetylmuramoyl-tripeptide--D-alanyl-D-alanine ligase [K01929; EC 6.3.2.10]
- MT1_1302: phospho-N-acetylmuramoyl-pentapeptide-transferase [K01000; EC 2.7.8.13]
- MT1_1305: undecaprenyldiphospho-muramoylpentapeptidebeta-N-acetylglucosaminyltransferase [K02563; EC 2.4.1.227]
